Reactions with no subsystem in Citrobacter rodentium (strain ICC168) (part 3 of 6)
Subsystem of Path2Models BMID000000140746, a genome-scale metabolic model of Citrobacter rodentium (strain ICC168). It holds 886 reactions and 689 genes.

reaction | equation | compartment | EC | gene rule | PMID
MNXR64065_i | H(+) + a cis,cis-delta15,27-3-oxo-C46:2-[acp] + NADPH <=> a cis,cis-delta15,27-3-hydroxyC46:2-[acp] + NADP(+) | intracellular | 1.1.1.100 | MetaCyc_GJIG_1171_MONOMER | -
MNXR64073_i | H(+) + a cis,cis-delta9,27-3-oxo-C46:2-[acp] + NADPH <=> a cis,cis-delta9,27-3-hydroxyC46:2-[acp] + NADP(+) | intracellular | 1.1.1.100 | MetaCyc_GJIG_1171_MONOMER | -
MNXR23878_i | H(+) + NADPH + a 3-oxo-myristoyl-[acp] <=> NADP(+) + an (3R)-3-hydroxymyristoyl-[acp] | intracellular | 1.1.1.100 | - | -
MNXR23879_i | H2O + a trans tetradec-2-enoyl-[acp] <=> an (3R)-3-hydroxymyristoyl-[acp] | intracellular | 4.2.1.59 | MetaCyc_GJIG_191_MONOMER | -
MNXR38093_i | H(+) + UDP-2,3-bis(3-hydroxytetradecanoyl)-D-glucosamine(2-) + holo-[acyl-carrier protein] <=> UDP-3-O-[(3R)-3-hydroxytetradecanoyl]-D-glucosamine(1-) + an (3R)-3-hydroxymyristoyl-[acp] | intracellular | 2.3.1.191 | MetaCyc_GJIG_190_MONOMER | -
MNXR24130_i | H(+) + a 3-oxo-cis-Δ5-dodecenoyl-[acp] + NADPH <=> a 3R-hydroxy cis Δ5-dodecenoyl-[acp] + NADP(+) | intracellular | 1.1.1.100 | MetaCyc_GJIG_1171_MONOMER | -
MNXR24131_i | a trans-Δ3-cis-Δ5-dodecenoyl-[acp] + H2O <=> a 3R-hydroxy cis Δ5-dodecenoyl-[acp] | intracellular | 4.2.1.59 | - | -
MNXR64011_i | H(+) + a cis,cis-delta13,31-3-oxo-C50:2-[acp] + NADPH <=> a cis,cis-delta13,31-3-hydroxy C50:2-[acp] + NADP(+) | intracellular | 1.1.1.100 | MetaCyc_GJIG_1171_MONOMER | -
MNXR64037_i | H(+) + a cis,cis-delta9,21-3-oxo-C40:2-[acp] + NADPH <=> a cis,cis-delta9,21-3-hydroxyC40:2-[acp] + NADP(+) | intracellular | 1.1.1.100 | MetaCyc_GJIG_1171_MONOMER | -
MNXR23871_i | H(+) + NADPH + a 3-oxo-decanoyl-[acp] <=> NADP(+) + an (R)-3-hydroxydecanoyl-[acp] | intracellular | 1.1.1.100 | - | -
MNXR20342_i | H2O + a trans-Δ2-decenoyl-[acp] <=> an (R)-3-hydroxydecanoyl-[acp] | intracellular | 4.2.1.59 | - | -
MNXR64025_i | H(+) + a cis,cis-delta17,35-3-oxo-C54:2-[acp] + NADPH <=> a cis,cis-delta17,35-3-hydroxyC54:2-[acp] + NADP(+) | intracellular | 1.1.1.100 | MetaCyc_GJIG_1171_MONOMER | -
MNXR64058_i | H(+) + a cis,cis-delta5,17-3-oxo-C36:2-[acp] + NADPH <=> a cis,cis-delta5,17-3-hydroxyC36:2[acp] + NADP(+) | intracellular | 1.1.1.100 | MetaCyc_GJIG_1171_MONOMER | -
MNXR64075_i | H(+) + a cis,cis-delta11,23-3-oxo-C42:2-[acp] + NADPH <=> a cis,cis-delta11,23-3-hydroxyC42:2-[acp] + NADP(+) | intracellular | 1.1.1.100 | MetaCyc_GJIG_1171_MONOMER | -
MNXR24381_i | a (1'-hydroxy-3',5'-dioxo-2'-(3''-oxobutanoyl)cyclohexyl)-3,5-dioxohexanethioate-[PKS-acp] + NADPH <=> a (1',5'-dihydroxy-3'-oxo-2'-(3''-oxobutanoyl)cyclohexyl)-3,5-dioxohexanethioate-[PKS-acp] + NADP(+) | intracellular | 1.3.1.- | MetaCyc_GJIG_481_MONOMER or MetaCyc_GJIG_1287_MONOMER or MetaCyc_GJIG_1439_MONOMER or MetaCyc_GJIG_2918_MONOMER or MetaCyc_GJIG_3571_MONOMER | -
RXN0-7020 | 2-dehydro-L-idonate + NADP(+) <=> 2,5-didehydro-D-gluconate + NADPH + H(+) | intracellular | - | MetaCyc_GJIG_224_MONOMER | -
MNXR1609_i: 2-dehydro-D-gluconate:NADP+ 2-oxidoreductase | H(+) + NADPH + 2,5-didehydro-D-gluconate <=> NADP(+) + 2-dehydro-D-gluconate | intracellular | 1.1.1.274 | MetaCyc_GJIG_3583_MONOMER | -
RXN-14050 | 1-pyrroline-3-hydroxy-5-carboxylate + NADP(+) + 2 H2O <=> NADPH + H(+) + 4-hydroxy-L-glutamate: C5H8NO5 | intracellular | - | MetaCyc_GJIG_1093_MONOMER | -
MNXR62701_i | H(+) + NADPH + selenodiglutathione(2-) <=> H(+) + NADP(+) + glutathione + glutathioselenol(1-) | intracellular | - | - | -
MNXR62703_i | H(+) + NADPH + glutathioselenol(1-) <=> NADP(+) + glutathione + hydrogen selenide | intracellular | - | - | -
MNXR63158_i | glutathione + 4-hydroxynon-2-enal <=> 4-hydroxy-2-nonenal-glutathione conjugate | intracellular | 2.5.1.18 | MetaCyc_GJIG_868_MONOMER or MetaCyc_GJIG_1595_MONOMER or MetaCyc_GJIG_2290_MONOMER or MetaCyc_GJIG_2739_MONOMER or MetaCyc_GJIG_2740_MONOMER or MetaCyc_GJIG_3475_MONOMER or MetaCyc_GJIG_4269_MONOMER or MetaCyc_GJIG_1450_MONOMER | -
MNXR20437_i | glutathione + RX <=> HX + a glutathione-toxin conjugate | intracellular | 2.5.1.18 | MetaCyc_GJIG_868_MONOMER or MetaCyc_GJIG_1595_MONOMER or MetaCyc_GJIG_2290_MONOMER or MetaCyc_GJIG_2739_MONOMER or MetaCyc_GJIG_2740_MONOMER or MetaCyc_GJIG_3475_MONOMER or MetaCyc_GJIG_4269_MONOMER or MetaCyc_GJIG_1450_MONOMER | -
MNXR61974_i | H(+) + 2,4-dinitrophenyl-S-glutathione + Cl(-) <=> 1-chloro-2,4-dinitrobenzene + glutathione | intracellular | 2.5.1.18 | MetaCyc_GJIG_868_MONOMER or MetaCyc_GJIG_1595_MONOMER or MetaCyc_GJIG_2290_MONOMER or MetaCyc_GJIG_2739_MONOMER or MetaCyc_GJIG_2740_MONOMER or MetaCyc_GJIG_3475_MONOMER or MetaCyc_GJIG_4269_MONOMER or MetaCyc_GJIG_1450_MONOMER | -
MNXR62674_i | 3 H(+) + selenous acid + AMP + glutathione disulfide(2-) <=> 2 H(+) + adenosine 5'-phosphoselenate + 2 glutathione | intracellular | 1.8.4.9 | - | -
MNXR59599_i: S-(2-Hydroxyacyl)glutathione hydrolase | H2O + S-(2-hydroxyacyl)glutathione <=> glutathione + 2-hydroxy carboxylate | intracellular | 3.1.2.6 | MetaCyc_GJIG_229_MONOMER | -
MNXR20655_i | 2 glutathione + an oxidized glutaredoxin <=> glutathione disulfide(2-) + a reduced glutaredoxin | intracellular | 1.8.4.- | - | -
MNXR23659_i | hypoglycin A + glutathione <=> hypoglycin B + L-cysteinylglycine | intracellular | 2.3.2.2 | MetaCyc_GJIG_4425_MONOMER | -
RXN-14014 | (4S)-4-hydroxy-2,3,4,5-tetrahydro-(2S)-dipicolinate + NADPH + H(+) <=> (S)-2,3,4,5-tetrahydrodipicolinate(2-) + NADP(+) + H2O | intracellular | - | MetaCyc_GJIG_39_MONOMER | -
MNXR22990_i | H(+) + NADPH + a trans-2,trans-4-dienoyl-CoA <=> a trans-2-enoyl-CoA + NADP(+) | intracellular | 1.3.1.34 | MetaCyc_GJIG_4856_MONOMER | -
MNXR20332_i | a cis-3-enoyl-CoA <=> a trans-2-enoyl-CoA | intracellular | 5.3.3.8 | MetaCyc_GJIG_2775_MONOMER | -
MNXR61857_i | an oxidized electron-transfer flavoprotein + a 2,3,4-saturated fatty acyl CoA <=> a reduced electron-transfer flavoprotein + a trans-2-enoyl-CoA | intracellular | 1.3.8.- | MetaCyc_GJIG_235_MONOMER or MetaCyc_GJIG_3273_MONOMER | -
MNXR20180_i | crotonoyl-CoA(4-) + a reduced electron-transfer flavoprotein <=> an oxidized electron-transfer flavoprotein + butanoyl-CoA | intracellular | 1.3.8.1 | - | -
MNXR63112_i | an oxidized electron-transfer flavoprotein + decanoyl-CoA <=> a reduced electron-transfer flavoprotein + trans-dec-2-enoyl-CoA | intracellular | 1.3.8.7 | MetaCyc_GJIG_235_MONOMER or MetaCyc_GJIG_3273_MONOMER | -
MNXR62459_i | an oxidized electron-transfer flavoprotein + a medium-chain 2,3,4-saturated fatty acyl CoA <=> a reduced electron-transfer flavoprotein + a medium-chain trans-2,3-dehydroacyl-CoA | intracellular | 1.3.8.7 | MetaCyc_GJIG_235_MONOMER or MetaCyc_GJIG_3273_MONOMER | -
MNXR20300_i | H(+) + trans-Δ2, cis-Δ4-decadienoyl-CoA + NADPH <=> NADP(+) + trans-dec-2-enoyl-CoA | intracellular | 1.3.1.34 | MetaCyc_GJIG_4856_MONOMER | -
MNXR22202_i | NADPH + a trans-2,trans-4-dienoyl-CoA <=> NADP(+) + a trans-3-enoyl-CoA | intracellular | 1.3.1.34 | MetaCyc_GJIG_4856_MONOMER | -
MNXR22954_i | H(+) + NADP(+) + a trans-3-enoyl-CoA <=> a 2-trans-4-cis-dienoyl-CoA + NADPH | intracellular | 1.3.1.34 | MetaCyc_GJIG_4856_MONOMER | -
MNXR2293_i: Ferredoxin:NADP+ oxidoreductase | H(+) + 2 reduced ferredoxin + NADP(+) <=> 2 oxidized ferredoxin + NADPH | intracellular | 1.18.1.2 | MetaCyc_GJIG_3858_MONOMER | -
MNXR61180_i: plastocyanin:ferredoxin oxidoreductase (light-dependent) | reduced ferredoxin + an oxidized plastocyanin <=> oxidized ferredoxin + hnu + a reduced plastocyanin | intracellular | 1.97.1.12 | - | -
MNXR26753_i | 2 plastoquinol-9 + dioxygen <=> 2 plastoquinone-9 + 2 H2O + 4 hnu | intracellular | 1.10.3.9 | - | -
MNXR60778_i: Plastoquinol:oxidized-plastocyanin oxidoreductase | 2 H(+) + plastoquinol-9 + 2 an oxidized plastocyanin <=> 4 H(+) + plastoquinone-9 + 2 a reduced plastocyanin | intracellular | 1.10.9.1, 1.10.99.1 | - | -
MNXR61480_i | CO(2) + 2 reduced ferredoxin + succinyl-CoA <=> CoA + 2 oxidized ferredoxin + 2-oxoglutarate | intracellular | 1.2.7.3 | - | -
MNXR19607_i | 2 H(+) + a [2-oxoglutarate dehydrogenase E2 protein] N6-lipoyl-L-lysine + 2-oxoglutarate <=> a [2-oxoglutarate dehydrogenase E2 protein] N6-S-succinyldihydrolipoyl-L-lysine + CO(2) | intracellular | 1.2.4.2 | MetaCyc_GJIG_1314_MONOMER or MetaCyc_GJIG_2839_MONOMER or MetaCyc_GJIG_2873_MONOMER or MetaCyc_GJIG_743_MONOMER | -
MNXR63852_i | H(+) + a [2-oxoglutarate dehydrogenase E2 protein] N6-dihydrolipoyl-L-lysine + succinyl-CoA <=> CoA + a [2-oxoglutarate dehydrogenase E2 protein] N6-S-succinyldihydrolipoyl-L-lysine | intracellular | 2.3.1.61 | MetaCyc_GJIG_744_MONOMER | -
MNXR63794_i | H(+) + an octanoyl-[acp] + malonyl-CoA <=> CoA + CO(2) + a 3-oxo-decanoyl-[acp] | intracellular | 2.3.1.41 | MetaCyc_GJIG_4370_MONOMER or MetaCyc_GJIG_4373_MONOMER or MetaCyc_GJIG_1169_MONOMER or MetaCyc_GJIG_1173_MONOMER or MetaCyc_GJIG_2765_MONOMER | -
MNXR37882_i | CO(2) + a 3-oxo-decanoyl-[acp] + holo-[acyl-carrier protein] <=> an octanoyl-[acp] + a malonyl-[acp] | intracellular | 2.3.1.41 | MetaCyc_GJIG_1169_MONOMER or MetaCyc_GJIG_1173_MONOMER or MetaCyc_GJIG_2765_MONOMER | -
MNXR62757_i | holo-[acyl-carrier protein] + a [glycine-cleavage complex H protein] N6-octanoyl-L-lysine <=> an octanoyl-[acp] + glycine cleavage system lipoyl carrier | intracellular | 2.3.1.181 | MetaCyc_GJIG_659_MONOMER | -
MNXR62130_i | H(+) + 5'-S-methyl-5'-thioadenosine + VAI-2 + holo-[acyl-carrier protein] <=> S-adenosyl-L-methionine + an octanoyl-[acp] | intracellular | 2.3.1.184 | MetaCyc_GJIG_2994_MONOMER | -
MNXR23950_i | H(+) + NADH(2-) + a trans oct-2-enoyl-[acp] <=> an octanoyl-[acp] + NAD(+) | intracellular | 1.3.1.9 | MetaCyc_GJIG_1726_MONOMER | -
MNXR21100_i | H(+) + NADH(2-) + 3-methoxy-4-hydroxyphenylglycolaldehyde <=> 3-methoxy-4-hydroxyphenylglycol + NAD(+) | intracellular | 1.1.1.1 | MetaCyc_GJIG_1535_MONOMER or MetaCyc_GJIG_3582_MONOMER or MetaCyc_GJIG_3884_MONOMER or MetaCyc_GJIG_826_MONOMER or MetaCyc_GJIG_1634_MONOMER or MetaCyc_GJIG_1783_MONOMER or MetaCyc_GJIG_4272_MONOMER | -
MNXR8926_i: Secondary_alcohol:NAD+ oxidoreductase | H(+) + NADH(2-) + ketone <=> a secondary alcohol + NAD(+) | intracellular | 1.1.1.1, 1.1.1.- | MetaCyc_GJIG_1535_MONOMER or MetaCyc_GJIG_3582_MONOMER or MetaCyc_GJIG_3884_MONOMER or MetaCyc_GJIG_826_MONOMER or MetaCyc_GJIG_1634_MONOMER or MetaCyc_GJIG_1783_MONOMER or MetaCyc_GJIG_4272_MONOMER | -
MNXR64144_i | H2O + fatty aldehyde + NAD(+) <=> 2 H(+) + NADH(2-) + a 2,3,4-saturated fatty acid | intracellular | 1.2.1.- | - | -
MNXR64197_i | H2O + a 2,3,4-saturated fatty acyl CoA <=> H(+) + CoA + a 2,3,4-saturated fatty acid | intracellular | 3.1.2.2 | - | -
MNXR61858_i | diphosphate(3-) + AMP + a 2,3,4-saturated fatty acyl CoA <=> CoA + ATP + a 2,3,4-saturated fatty acid | intracellular | 6.2.1.3 | MetaCyc_GJIG_2555_MONOMER or MetaCyc_GJIG_1862_MONOMER | -
MNXR22914_i | H(+) + NADH(2-) + 3-methylthiopropanal <=> 3-methylthiopropanol + NAD(+) | intracellular | 1.1.1.1 | MetaCyc_GJIG_1535_MONOMER or MetaCyc_GJIG_3582_MONOMER or MetaCyc_GJIG_3884_MONOMER or MetaCyc_GJIG_826_MONOMER or MetaCyc_GJIG_1634_MONOMER or MetaCyc_GJIG_1783_MONOMER or MetaCyc_GJIG_4272_MONOMER | -
MNXR1516_i: R04049 | H(+) + NADH(2-) + 3-dehydro-2-deoxy-D-gluconate <=> 2-deoxy-D-gluconate + NAD(+) | intracellular | 1.1.1.125 | MetaCyc_GJIG_1342_MONOMER | -
MNXR23091_i | 2 H2O + L-1-piperideine-6-carboxylate + NAD(+) <=> H(+) + NADH(2-) + L-2-aminoadipate | intracellular | 1.2.1.- | - | -
MNXR23982_i | H2O + dimethyl sulfide + NAD(+) <=> H(+) + NADH(2-) + dimethyl sulfoxide | intracellular | - | MetaCyc_GJIG_3466_MONOMER or MetaCyc_GJIG_3518_MONOMER | -
MNXR52032_i | H2O + dimethyl sulfide + a menaquinone <=> a menaquinol + dimethyl sulfoxide | intracellular | 1.8.5.3 | MetaCyc_GJIG_985_MONOMER or MetaCyc_GJIG_986_MONOMER or MetaCyc_GJIG_3466_MONOMER or MetaCyc_GJIG_3518_MONOMER | -
MNXR52040_i | 2 H(+) + formate + a menaquinone <=> H(+) + CO(2) + a menaquinol | intracellular | 1.1.5.6 | MetaCyc_GJIG_1580_MONOMER or MetaCyc_GJIG_3899_MONOMER | -
MNXR52452_i | a menaquinol + oxaloacetate <=> a menaquinone + (S)-malate | intracellular | 1.1.5.4 | - | -
MNXR52112_i | succinate(2-) + a menaquinone <=> a menaquinol + fumarate(2-) | intracellular | 1.3.5.4 | MetaCyc_GJIG_3245_MONOMER or MetaCyc_GJIG_3246_MONOMER | -
MNXR62553_i | H2O + dinitrogen oxide + a menaquinone <=> 2 nitric oxide + a menaquinol | intracellular | 1.7.5.2 | MetaCyc_GJIG_3135_MONOMER | -
MNXR63934_i | protoporphyrinogen(2-) + 3 a menaquinone <=> 3 a menaquinol + Protoporphyrin | intracellular | 1.3.5.3 | MetaCyc_GJIG_3946_MONOMER | -
MNXR52433_i | H2O + trimethylamine + a menaquinone <=> H(+) + a menaquinol + trimethylamine N-oxide | intracellular | 1.7.2.3 | MetaCyc_GJIG_4301_MONOMER or MetaCyc_GJIG_4813_MONOMER | -
MNXR63898_i | 2 H(+) + H2 + a menaquinone <=> 2 H(+) + a menaquinol | intracellular | 1.12.99.6 | MetaCyc_GJIG_3563_MONOMER or MetaCyc_GJIG_3566_MONOMER or MetaCyc_GJIG_3569_MONOMER | -
MNXR52426_i | 2 H(+) + nitrite + H2O + a menaquinone <=> 2 H(+) + nitrate + a menaquinol | intracellular | 1.7.5.1 | MetaCyc_GJIG_1796_MONOMER or MetaCyc_GJIG_1797_MONOMER or MetaCyc_GJIG_1798_MONOMER | -
MNXR63940_i | nitrite + H2O + L-glutamine residue <=> an ubiquinol + nitrate | intracellular | 1.7.99.4 | MetaCyc_GJIG_1796_MONOMER or MetaCyc_GJIG_1797_MONOMER or MetaCyc_GJIG_1798_MONOMER or MetaCyc_GJIG_1588_MONOMER or MetaCyc_GJIG_1589_MONOMER or MetaCyc_GJIG_1590_MONOMER or MetaCyc_GJIG_1591_MONOMER or MetaCyc_GJIG_1799_MONOMER or MetaCyc_GJIG_1804_MONOMER or MetaCyc_GJIG_2363_MONOMER | -
MNXR61961_i | beta-D-glucose + L-glutamine residue <=> an ubiquinol + D-glucono-1,5-lactone | intracellular | 1.1.5.2 | MetaCyc_GJIG_143_MONOMER | -
MNXR63948_i | (S)-dihydroorotate + L-glutamine residue <=> an ubiquinol + orotate | intracellular | 1.3.5.2, 1.3.99.11 | MetaCyc_GJIG_1033_MONOMER | -
MNXR63900_i | L-glutamine residue + sn-glycerol 3-phosphate(2-) <=> an ubiquinol + glycerone phosphate | intracellular | 1.1.5.3 | MetaCyc_GJIG_2686_MONOMER | -
MNXR20684_i | H(+) + 2 H2O + hydrogen peroxide + quinolinate(2-) + phosphate <=> dioxygen + L-aspartate(1-) + glycerone phosphate | intracellular | - | MetaCyc_GJIG_762_MONOMER | -
MNXR36924_i | an L-amino acid + L-aspartate(1-) <=> a dipetide with aspartate at N-terminal + H2O | intracellular | 3.4.13.21 | MetaCyc_GJIG_3754_MONOMER | -
MNXR20784_i | H(+) + canavaninosuccinate + diphosphate(3-) + AMP <=> O-ureidohomoserine + ATP + L-aspartate(1-) | intracellular | 6.3.4.5 | MetaCyc_GJIG_4714_MONOMER | -
MNXR23556_i | carbamoyl phosphate(2-) + L-canaline <=> O-ureidohomoserine + phosphate | intracellular | 2.1.3.- | MetaCyc_GJIG_3429_MONOMER | -
MNXR55516_i | Ubiquinone-8 + sn-glycerol 3-phosphate(2-) <=> ubiquinol-8 + glycerone phosphate | intracellular | 1.1.5.3, 1.1.99.5 | MetaCyc_GJIG_2686_MONOMER or MetaCyc_GJIG_2684_MONOMER or MetaCyc_GJIG_2685_MONOMER or MetaCyc_GJIG_4442_MONOMER | -
MNXR49865_i | glycerone phosphate + an electron-transfer-related quinol <=> an electron-transfer-related quinone + sn-glycerol 3-phosphate(2-) | intracellular | 1.1.5.3 | MetaCyc_GJIG_2686_MONOMER or MetaCyc_GJIG_2684_MONOMER or MetaCyc_GJIG_2685_MONOMER or MetaCyc_GJIG_4442_MONOMER | -
MNXR49244_i | pyruvate + an electron-transfer-related quinol <=> an electron-transfer-related quinone + (R)-lactate | intracellular | 1.1.5.- | MetaCyc_GJIG_2278_MONOMER | -
MNXR63856_i | sn-glycerol 1-phosphate(2-) + a diacylglycerol prolipoprotein <=> a prolipoprotein + sn-glycerol 3-phosphate(2-) | intracellular | - | MetaCyc_GJIG_2911_MONOMER | -
MNXR61799_i | a prolipoprotein + H2O <=> a cleaved lipoprotein signal peptide + lipoprotein | intracellular | 3.4.23.36 | MetaCyc_GJIG_29_MONOMER | -
RXN-13805 | hexadecanedioyl-CoA: C37H60N7O19P3S + sn-glycerol 3-phosphate(2-) <=> CoA + 1-C16:0-DCA-2-LPA: C19H35O9P | intracellular | - | MetaCyc_GJIG_3724_MONOMER | -
MNXR62064_i | an MDO-6-(glycerophospho)-D-glucose + 1,2-diacyl-sn-glycerol <=> an MDO-O-glucose + sn-glycerol 3-phosphate(2-) | intracellular | 2.7.8.20 | MetaCyc_GJIG_4691_MONOMER or MetaCyc_GJIG_4906_MONOMER | -
MNXR20623_i | an MDO-6-(glycerophospho)-D-glucose + an MDO-O-glucose <=> an MDO-6-(glycerophospho)-D-glucose + an MDO-O-glucose | intracellular | 2.7.8.21 | MetaCyc_GJIG_4691_MONOMER | -
MNXR21689_i | fluoroacetaldehyde + glycerone phosphate <=> 5-fluoro-5-deoxy-d-ribulose-1-phosphate | intracellular | - | - | -
MNXR21688_i | 5-fluoro-5-deoxy-D-ribose-1-phosphate <=> 5-fluoro-5-deoxy-d-ribulose-1-phosphate | intracellular | 5.3.1.- | - | -
MNXR4893_i: superoxide:superoxide oxidoreductase | 2 H(+) + 2 superoxide <=> hydrogen peroxide + dioxygen | intracellular | 1.15.1.1 | MetaCyc_GJIG_1440_MONOMER or MetaCyc_GJIG_3877_MONOMER or MetaCyc_GJIG_1432_MONOMER | -
MNXR61178_i: ammonia monooxygenase | H2O + hydroxylamine + an oxidized electron acceptor <=> NH4(+) + AH2 + dioxygen | intracellular | 1.14.99.39 | MetaCyc_GJIG_737_MONOMER | -
MNXR62055_i | H2O + 3-demethylubiquinol-8 + an oxidized electron acceptor <=> 5-methoxy-2-methyl-3-octaprenylhydroquinone + AH2 + dioxygen | intracellular | 1.14.-.- | MetaCyc_GJIG_686_MONOMER | -
MNXR36762_i | H(+) + 5-methoxy-2-methyl-3-octaprenylhydroquinone + S-adenosyl-L-homocysteine <=> S-adenosyl-L-methionine + 6-methoxy-2-octaprenylhydroquinone | intracellular | 2.1.1.201 | MetaCyc_GJIG_3961_MONOMER | -
MNXR36761_i | H2O + NADP(+) + 6-methoxy-2-octaprenylhydroquinone <=> H(+) + 2-methoxy-6-(all-trans-octaprenyl)phenol + dioxygen + NADPH | intracellular | 1.14.13.- | MetaCyc_GJIG_4974_MONOMER | -
MNXR21085_i | H(+) + 2-hydroxy-5-carboxymuconate-6-semialdehyde <=> 3,4-dihydroxybenzoate + dioxygen | intracellular | - | - | -
MNXR22215_i | 2 Fe(2+) + 2 dioxygen <=> 2 Fe(3+) + 2 superoxide | intracellular | - | - | -
MNXR62621_i | H(+) + Fe(2+) + hydrogen peroxide <=> Fe(3+) + H2O + hydroxyl | intracellular | - | - | -
MNXR62371_i | H(+) + 8-oxo-GTP <=> GTP + hydroxyl | intracellular | - | - | -
MNXR62372_i | H(+) + 8-oxo-dGTP <=> dGTP(3-) + hydroxyl | intracellular | - | - | -
MNXR24366_i | H2O + dGTP(3-) + an oxidized flavodoxin <=> a reduced flavodoxin + GTP | intracellular | - | - | -
MNXR24363_i | H2O + dCTP(3-) + an oxidized flavodoxin <=> a reduced flavodoxin + CTP(3-) | intracellular | - | - | -
MNXR24364_i | H2O + an oxidized flavodoxin + dUTP(3-) <=> UTP (3-) + a reduced flavodoxin | intracellular | - | - | -
MNXR20356_i | H(+) + an oxidized flavodoxin + NADPH <=> a reduced flavodoxin + NADP(+) | intracellular | 1.18.1.2 | MetaCyc_GJIG_3858_MONOMER | -
MNXR49917_i | S-adenosyl-L-methionine + a reduced flavodoxin + a [formate C acetyltransferase]-glycine <=> a [formate C acetyltransferase]-glycin -2-yl radical + a flavodoxin semiquinone + 5'-deoxyadenosine + L-methionine zwitterion | intracellular | 1.97.1.4 | MetaCyc_GJIG_852_MONOMER or MetaCyc_GJIG_3827_MONOMER | -
MNXR20781_i | S-adenosyl-L-methionine + an inactive ribonucleoside triphosphate reductase <=> an active ribonucleoside triphosphate reductase + 5'-deoxyadenosine + L-methionine zwitterion | intracellular | 1.97.1.- | MetaCyc_GJIG_3338_MONOMER | -
MNXR57578_i | 2 H(+) + 2-iminoacetate + 5'-deoxyadenosine + L-methionine zwitterion + 4-methylphenol + an oxidized electron acceptor <=> S-adenosyl-L-methionine + AH2 + L-tyrosine zwitterion | intracellular | 4.1.99.19 | MetaCyc_GJIG_3787_MONOMER | -
MNXR57340_i: formate:acceptor oxidoreductase | H(+) + formate + an oxidized electron acceptor <=> CO(2) + AH2 | intracellular | 1.1.99.33 | MetaCyc_GJIG_3899_MONOMER | -
MNXR63425_i | 4 H(+) + 2 4-hydroxy-1-pyrroline-2-carboxylate + AH2 <=> 2 cis-4-hydroxy-D-proline zwitterion + an oxidized electron acceptor | intracellular | 1.5.1.- | - | -
MNXR63289_i | H(+) + 2-acetyllactate + an oxidized electron acceptor <=> CO(2) + butane-2,3-dione + AH2 | intracellular | - | - | -
MNXR61909_i | crotonobetainyl-CoA + AH2 <=> gamma-butyrobetainyl-CoA + an oxidized electron acceptor | intracellular | 1.3.99.- | MetaCyc_GJIG_46_MONOMER | -
MNXR63868_i | 4-(trimethylammonio)butanoate + L-carnitinyl-CoA <=> (R)-carnitine + gamma-butyrobetainyl-CoA | intracellular | 2.8.3.- | MetaCyc_GJIG_45_MONOMER | -
MNXR62007_i | diphosphate(3-) + AMP + L-carnitinyl-CoA <=> CoA + (R)-carnitine + ATP | intracellular | 6.2.1.- | MetaCyc_GJIG_44_MONOMER | -
MNXR62003_i | AH2 + 3'-ketolactose <=> an oxidized electron acceptor + alpha-lactose | intracellular | 1.1.99.13 | - | -
MNXR57817_i: hydrogen:(acceptor) oxidoreductase | AH2 <=> an oxidized electron acceptor + H2 | intracellular | 1.12.1.2, 1.12.2.1, 1.12.99.6 | MetaCyc_GJIG_3563_MONOMER or MetaCyc_GJIG_3566_MONOMER or MetaCyc_GJIG_3569_MONOMER | -
MNXR59494_i: donor:hydrogen-peroxide oxidoreductase | 2 H2O + an oxidized electron acceptor <=> hydrogen peroxide + AH2 | intracellular | 1.11.1.16, 1.11.1.21, 1.11.1.7 | MetaCyc_GJIG_1764_MONOMER | -
MNXR60369_i: D-amino-acid:(acceptor) oxidoreductase (deaminating) | H2O + a D-amino acid + an oxidized electron acceptor <=> H(+) + NH4(+) + AH2 + a 2-oxocarboxylate | intracellular | 1.4.99.1 | MetaCyc_GJIG_1846_MONOMER | -
MNXR14641_i: 2-oxo-acid carboxy-lyase (aldehyde-forming) | H(+) + a 2-oxocarboxylate <=> CO(2) + aldehyde | intracellular | 4.1.1.1 | MetaCyc_GJIG_1314_MONOMER or MetaCyc_GJIG_2839_MONOMER or MetaCyc_GJIG_2873_MONOMER | -
MNXR63797_i | H(+) + a myristoyl-[acp] + malonyl-CoA <=> CoA + CO(2) + a 3-oxo-palmitoyl-[acp] | intracellular | 2.3.1.41 | MetaCyc_GJIG_4370_MONOMER or MetaCyc_GJIG_4373_MONOMER or MetaCyc_GJIG_1169_MONOMER or MetaCyc_GJIG_1173_MONOMER or MetaCyc_GJIG_2765_MONOMER | -
MNXR37885_i | CO(2) + a 3-oxo-palmitoyl-[acp] + holo-[acyl-carrier protein] <=> a myristoyl-[acp] + a malonyl-[acp] | intracellular | 2.3.1.41 | - | -
MNXR37201_i | holo-[acyl-carrier protein] + Kdo2-lipid A(6-) <=> (KDO)2-(lauroyl)-lipid IVA + a myristoyl-[acp] | intracellular | 2.3.1.- | MetaCyc_GJIG_1916_MONOMER | -
MNXR37202_i | (KDO)2-(palmitoleoyl-myristoyl)-lipid A + holo-[acyl-carrier protein] <=> a myristoyl-[acp] + (KDO)2-(palmitoleoyl)-lipid IVA | intracellular | 2.3.1.- | MetaCyc_GJIG_1916_MONOMER | -
MNXR23953_i | H(+) + NADH(2-) + a trans tetradec-2-enoyl-[acp] <=> a myristoyl-[acp] + NAD(+) | intracellular | 1.3.1.9 | - | -
MNXR26379_i | 2 H(+) + NADH(2-) + urate <=> 9H-xanthine + H2O + NAD(+) | intracellular | 1.17.1.4 | MetaCyc_GJIG_401_MONOMER or MetaCyc_GJIG_402_MONOMER | -
MNXR62610_i | H(+) + NADH(2-) + 3-oxodecanoyl-CoA <=> (S)-3-hydroxydecanoyl-CoA + NAD(+) | intracellular | 1.1.1.35 | MetaCyc_GJIG_2775_MONOMER or MetaCyc_GJIG_3950_MONOMER | -
MNXR62629_i | H(+) + NADH(2-) + 3-oxohexanoyl-CoA <=> (S)-3-hydroxyhexanoyl-CoA + NAD(+) | intracellular | 1.1.1.35 | MetaCyc_GJIG_2775_MONOMER or MetaCyc_GJIG_3950_MONOMER | -
MNXR21331_i | H(+) + NADH(2-) + 4-hydroxybenzoyl-acetyl-CoA <=> 3-(4-hydroxyphenyl)-3-hydroxy-propionyl-CoA + NAD(+) | intracellular | 1.1.1.35 | MetaCyc_GJIG_2775_MONOMER or MetaCyc_GJIG_3950_MONOMER | -
MNXR22345_i | H(+) + NADH(2-) + 3-[(3aS,4S,5R,7aS)-5-hydroxy-7a-methyl-1-oxo-octahydro-1H-inden-4-yl]-3-oxopropanoyl-CoA <=> NAD(+) + 3-[(3aS,4S,5R,7aS)-5-hydroxy-7a-methyl-1-oxo-octahydro-1H-inden-4-yl]-3-hydroxypropanoyl-CoA | intracellular | 1.1.1.35 | MetaCyc_GJIG_2775_MONOMER or MetaCyc_GJIG_3950_MONOMER | -
MNXR22344_i | H2O + (2E)-3-[(3aS,4S,5R,7aS)-5-hydroxy-7a-methyl-1-oxo-octahydro-1H-inden-4-yl]prop-2-enoyl-CoA <=> 3-[(3aS,4S,5R,7aS)-5-hydroxy-7a-methyl-1-oxo-octahydro-1H-inden-4-yl]-3-hydroxypropanoyl-CoA | intracellular | 4.2.1.- | - | -
MNXR62429_i | H(+) + NADH(2-) + acetoacetyl-CoA <=> (S)-3-hydroxybutanoyl-CoA(4-) + NAD(+) | intracellular | 1.1.1.35 | MetaCyc_GJIG_2775_MONOMER or MetaCyc_GJIG_3950_MONOMER | -
MNXR22324_i | H(+) + NADH(2-) + 3,22-dioxochol-4-en-24-oyl-CoA <=> NAD(+) + 22-hydroxy-3-oxochol-4-en-24-oyl-CoA | intracellular | 1.1.1.35 | MetaCyc_GJIG_2775_MONOMER or MetaCyc_GJIG_3950_MONOMER | -
MNXR61444_i | H(+) + NADH(2-) + 3-oxo-fatty acyl-CoA(4-) <=> a (3S)-3-hydroxyacyl-CoA + NAD(+) | intracellular | 1.1.1.211, 1.1.1.35 | MetaCyc_GJIG_2775_MONOMER or MetaCyc_GJIG_3950_MONOMER | -
MNXR20609_i | a (3R)-3-hydroxyacyl-CoA <=> a (3S)-3-hydroxyacyl-CoA | intracellular | 5.1.2.3 | MetaCyc_GJIG_2775_MONOMER | -
MNXR20333_i | H2O + a trans-2-enoyl-CoA <=> a (3S)-3-hydroxyacyl-CoA | intracellular | 4.2.1.17, 4.2.1.74 | MetaCyc_GJIG_2775_MONOMER | -
MNXR22320_i | H(+) + NADH(2-) + 3,24-dioxocholest-4-en-26-oyl-CoA <=> NAD(+) + 24-hydroxy-3-oxocholest-4-en-26-oyl-CoA | intracellular | 1.1.1.35 | MetaCyc_GJIG_2775_MONOMER or MetaCyc_GJIG_3950_MONOMER | -
MNXR55548_i: Dihydrolipoamide:NAD+ oxidoreductase | H(+) + NADH(2-) + lipoamide <=> (R)-dihydrolipoamide + NAD(+) | intracellular | 1.8.1.4 | MetaCyc_GJIG_129_MONOMER | -
MNXR55828_i | (R)-dihydrolipoamide + acetyl-CoA(4-) <=> CoA + S-acetyldihydrolipoamide | intracellular | 2.3.1.12 | MetaCyc_GJIG_128_MONOMER | -
MNXR22918_i | H(+) + NADH(2-) + an [apo BCAA dehydrogenase E2 protein] N6-lipoyl-L-lysine <=> an [apo BCAA dehydrogenase E2 protein] N6-dihydrolipoyl-L-lysine + NAD(+) | intracellular | 1.8.1.4 | MetaCyc_GJIG_129_MONOMER | -
MNXR37188_i | H(+) + NADH(2-) + keto-D-fructuronate <=> D-mannonate + NAD(+) | intracellular | 1.1.1.57 | MetaCyc_GJIG_1504_MONOMER | -
MNXR24110_i | H(+) + NADH(2-) + a [pyruvate dehydrogenase E2 protein] N6-lipoyl-L-lysine <=> a [pyruvate dehydrogenase E2 protein] N6-dihydrolipoyl-L-lysine + NAD(+) | intracellular | 1.8.1.4 | MetaCyc_GJIG_129_MONOMER | -
MNXR24111_i | CoA + a [pyruvate dehydrogenase E2 protein] N6-S-acetyldihydrolipoyl-L-lysine <=> a [pyruvate dehydrogenase E2 protein] N6-dihydrolipoyl-L-lysine + acetyl-CoA(4-) | intracellular | 2.3.1.12 | MetaCyc_GJIG_128_MONOMER | -
MNXR22522_i | 2 H2O + acetyl-CoA(4-) <=> 5 H(+) + CoA + glyoxylate | intracellular | - | - | -
MNXR62931_i | H(+) + 2-iminoacetate + H2O <=> NH4(+) + glyoxylate | intracellular | 1.4.3.19 | - | -
MNXR3074_i | D-threo-isocitrate(3-) <=> succinate(2-) + glyoxylate | intracellular | 4.1.3.1 | MetaCyc_GJIG_3761_MONOMER | -
MNXR15065_i: R02508 | H(+) + succinate(2-) + cystathionine <=> L-cysteine zwitterion + O-succinyl-L-homoserinate(1-) | intracellular | 2.5.1.48 | ROD_38041 | -
MNXR21031_i | (5-hydroxyindol-3-yl)acetaldehyde + L-cysteine zwitterion <=> 5-hydroxyindole thiazolidine carboxylate + H2O | intracellular | - | - | -
MNXR61980_i | CoA + O-succinyl-L-homoserinate(1-) <=> L-homoserine zwitterion + succinyl-CoA | intracellular | 2.3.1.46 | MetaCyc_GJIG_3763_MONOMER | -
MNXR64188_i | H(+) + CoA + succinate(2-) + GTP <=> GDP(2-) + phosphate + succinyl-CoA | intracellular | 6.2.1.4 | MetaCyc_GJIG_746_MONOMER | -
MNXR61879_i | H(+) + CoA + N(2)-(3-carboxylatopropionyl)-L-arginine(1-) <=> L-argininium(1+) + succinyl-CoA | intracellular | 2.3.1.109 | MetaCyc_GJIG_1324_MONOMER | -
MNXR63343_i | H(+) + N(2)-succinyl-L-ornithinate(1-) + CoA <=> L-ornithinium(1+) + succinyl-CoA | intracellular | 2.3.1.109 | MetaCyc_GJIG_1324_MONOMER | -
MNXR64196_i | H2O + (S)-2,3,4,5-tetrahydrodipicolinate(2-) + succinyl-CoA <=> CoA + L-2-succinylamino-6-oxoheptanedioate(3-) | intracellular | 2.3.1.117 | MetaCyc_GJIG_176_MONOMER | -
MNXR64187_i | ADP + phosphate + succinyl-CoA <=> CoA + succinate(2-) + ATP | intracellular | 6.2.1.5 | MetaCyc_GJIG_746_MONOMER or MetaCyc_GJIG_745_MONOMER | -
MNXR22082_i | H(+) + CO(2) + a nucleobase within DNA + succinate(2-) + formaldehyde <=> a methylated nucleobase within DNA + 2-oxoglutarate + dioxygen | intracellular | 1.14.11.33 | MetaCyc_GJIG_2371_MONOMER | -
MNXR24377_i | CO(2) + adenine + succinate(2-) + acetaldehyde <=> 1-ethyladenine + 2-oxoglutarate + dioxygen | intracellular | 1.14.11.33 | MetaCyc_GJIG_2371_MONOMER | -
MNXR24375_i | H(+) + CO(2) + adenine + succinate(2-) + formaldehyde <=> N1-methyladenine + 2-oxoglutarate + dioxygen | intracellular | 1.14.11.33 | MetaCyc_GJIG_2371_MONOMER | -